Pentose and glucuronate interconversions in Acinetobacter baumannii 3990
Subsystem of AGORA2 Acinetobacter baumannii 3990, a genome-scale metabolic model of Acinetobacter baumannii 3990, version 2.01. It holds 4 reactions and 6 genes.

- 2,5-Dioxopentanoate + H2O + NADP+ <-> 2-Oxoglutarate + 2 H+ + NADPH in the cytosol. 2,5-dioxopentanoate:NADP+ 5-oxidoreductase (EC 1.2.1.3, 1.2.1.26), encoded by AB3990_RS0106355 or AB3990_RS0119230 or AB3990_RS0118925.
- D-ribulose 5-phosphate(2-) <-> D-Arabinose 5-phosphate in the cytosol. arabinose-5-phosphate isomerase (EC 5.3.1.13), encoded by AB3990_RS0118765.
- L-Ribulose 5-phosphate <-> L-Xylulose 5-phosphate in the cytosol. L-ribulose-5-phosphate 3-epimerase (EC 5.1.3.22, 5.-.-.-), encoded by 886888.3.3461_38.peg.
- D-Xylonate -> 2-Dehydro-3-deoxy-D-xylonate + H2O in the cytosol. D-Xylonate hydro-lyase (EC 4.2.1.82), encoded by AB3990_RS0103030.

Genes: AB3990_RS0106355, AB3990_RS0119230, AB3990_RS0118925, AB3990_RS0118765, 886888.3.3461_38.peg, AB3990_RS0103030